SRR9220534.asm1 (Gibbons-Lab/2021_microbiome_course_data): Inorganic polyphosphates metabolism
Organism: an organism or community that the file does not name
3 reactions and 2 genes.
The model file names no subsystems; reactions are grouped by the subsystem or pathway that their identifiers have in BiGG, VMH, KEGG or MetaCyc, so a group may be only a fragment of its pathway.

1. Inorganic diphosphatase
   H2O + Diphosphate => 2 Phosphate + H+  (cytosol)
   Genes: k141_90_23

2. Polyphosphate utilization  GDP dependent
   47 GDP + Polyphosphate 50 => 47 GTP + Inorganic triphosphate  (cytosol)
   Genes: k141_64_235

3. Polyphosphate kinase  PolyP synthesis
   47 ATP + Inorganic triphosphate <=> 47 ADP + Polyphosphate 50  (cytosol)
   Genes: k141_64_235